lotaustralin degradation in an organism or community that the file does not name
Subsystem of filtered-Reactions.tbl (DriesClose/Validation-PaRMMoSaHN), a genome-scale metabolic model of an organism or community that the file does not name. It holds 15 reactions and 8 genes.

reaction | equation | compartment | EC | gene rule | PMID
cellobiose glucohydrolase | H2O + CELB -> 2 beta-D-Glucose | cytosol | 3.2.1.21 | MAHDIM_01490 or MAHDIM_02715 or MAHDIM_03345 or MAHDIM_04840 or MAHDIM_07670 or MAHDIM_07930 or MAHDIM_08090 or MAHDIM_09415 | -
cellobiose glucohydrolase | H2O + CELB -> 2 D-Glucose | cytosol | 3.2.1.21 | MAHDIM_01490 or MAHDIM_02715 or MAHDIM_03345 or MAHDIM_04840 or MAHDIM_07670 or MAHDIM_07930 or MAHDIM_08090 or MAHDIM_09415 | -
beta-glucosidase (methyl-alpha-D-glucoside) | H2O + alpha-Methyl-D-glucoside <-> D-Glucose + Methanol | cytosol | 3.2.1.21 | MAHDIM_01490 or MAHDIM_02715 or MAHDIM_03345 or MAHDIM_04840 or MAHDIM_07670 or MAHDIM_07930 or MAHDIM_08090 or MAHDIM_09415 | -
beta-glucosidase | H2O + beta-Methylglucoside <-> D-Glucose + Methanol | cytosol | 3.2.1.21 | MAHDIM_01490 or MAHDIM_02715 or MAHDIM_03345 or MAHDIM_04840 or MAHDIM_07670 or MAHDIM_07930 or MAHDIM_08090 or MAHDIM_09415 | -
beta-D-Glucosyl-2-coumarinate glucohydrolase | H2O + beta-D-Glucosyl-2-coumarinate -> D-Glucose + 2-Coumarinate | cytosol | 3.2.1.21 | MAHDIM_01490 or MAHDIM_02715 or MAHDIM_03345 or MAHDIM_04840 or MAHDIM_07670 or MAHDIM_07930 or MAHDIM_08090 or MAHDIM_09415 | -
D-Glucoside glucohydrolase | H2O + D-Glucoside -> D-Glucose + ROH | cytosol | 3.2.1.21 | MAHDIM_01490 or MAHDIM_02715 or MAHDIM_03345 or MAHDIM_04840 or MAHDIM_07670 or MAHDIM_07930 or MAHDIM_08090 or MAHDIM_09415 | -
Cyanoglycoside glucohydrolase | H2O + Cyanoglycoside -> D-Glucose + Cyanohydrin | cytosol | 3.2.1.21 | MAHDIM_01490 or MAHDIM_02715 or MAHDIM_03345 or MAHDIM_04840 or MAHDIM_07670 or MAHDIM_07930 or MAHDIM_08090 or MAHDIM_09415 | -
cellobiose glucohydrolase | H2O + beta-Cellobiose -> 2 beta-D-Glucose | cytosol | 3.2.1.21 | MAHDIM_01490 or MAHDIM_02715 or MAHDIM_03345 or MAHDIM_04840 or MAHDIM_07670 or MAHDIM_07930 or MAHDIM_08090 or MAHDIM_09415 | -
cellobiose glucohydrolase | H2O + alpha-Cellobiose -> 2 ALPHA-D-GLUCOSE | cytosol | 3.2.1.21 | MAHDIM_01490 or MAHDIM_02715 or MAHDIM_03345 or MAHDIM_04840 or MAHDIM_07670 or MAHDIM_07930 or MAHDIM_08090 or MAHDIM_09415 | -
Cyanoglycoside glucohydrolase | H2O + Cyanoglycoside -> beta-D-Glucose + Cyanohydrin | cytosol | 3.2.1.21 | MAHDIM_01490 or MAHDIM_02715 or MAHDIM_03345 or MAHDIM_04840 or MAHDIM_07670 or MAHDIM_07930 or MAHDIM_08090 or MAHDIM_09415 | -
Cyanoglycoside glucohydrolase | H2O + Cyanoglycoside -> Cyanohydrin + ALPHA-D-GLUCOSE | cytosol | 3.2.1.21 | MAHDIM_01490 or MAHDIM_02715 or MAHDIM_03345 or MAHDIM_04840 or MAHDIM_07670 or MAHDIM_07930 or MAHDIM_08090 or MAHDIM_09415 | -
beta-D-Glucosyl-2-coumarinate glucohydrolase | H2O + beta-D-Glucosyl-2-coumarinate -> beta-D-Glucose + 2-Coumarinate | cytosol | 3.2.1.21 | MAHDIM_01490 or MAHDIM_02715 or MAHDIM_03345 or MAHDIM_04840 or MAHDIM_07670 or MAHDIM_07930 or MAHDIM_08090 or MAHDIM_09415 | -
beta-D-Glucosyl-2-coumarinate glucohydrolase | H2O + beta-D-Glucosyl-2-coumarinate -> 2-Coumarinate + ALPHA-D-GLUCOSE | cytosol | 3.2.1.21 | MAHDIM_01490 or MAHDIM_02715 or MAHDIM_03345 or MAHDIM_04840 or MAHDIM_07670 or MAHDIM_07930 or MAHDIM_08090 or MAHDIM_09415 | -
1,4-beta-D-Glucan glucohydrolase | H2O + Cellulose -> beta-D-Glucose | cytosol | 3.2.1.21 | MAHDIM_01490 or MAHDIM_02715 or MAHDIM_03345 or MAHDIM_04840 or MAHDIM_07670 or MAHDIM_07930 or MAHDIM_08090 or MAHDIM_09415 | -
Extracellular cellulose degradation | 499 H2O + Cellulose-e0 -> 500 D-Glucose | extracellular space | 3.2.1.21 | MAHDIM_01490 or MAHDIM_02715 or MAHDIM_03345 or MAHDIM_04840 or MAHDIM_07670 or MAHDIM_07930 or MAHDIM_08090 or MAHDIM_09415 | -

Genes: MAHDIM_01490, MAHDIM_02715, MAHDIM_03345, MAHDIM_04840, MAHDIM_07670, MAHDIM_07930, MAHDIM_08090, MAHDIM_09415